palmitoleate biosynthesis I (from (5Z)-dodec-5-enoate) in an organism or community that the file does not name
Subsystem of Rectum.out.p_ctg.gfa.seq.fa.len.circular.fa.143 (ParkinsonLab/ChickenGIT_modeling), a genome-scale metabolic model of an organism or community that the file does not name. It holds 51 reactions and 6 genes.

1. Dodecanoyl-[acyl-carrier protein]:malonyl-CoA C-acyltransferase(decarboxylating, oxoacyl- and enoyl-reducing), EC 2.3.1.85, 2.3.1.86
   H+ + NADH + (2E)-Dodecenoyl-[acp] → NAD + Dodecanoyl-ACP  (cytosol)
   Genes: Rectum_out_p_ctg_gfa_seq_fa_len_circular_1114709_1113936 or Rectum_out_p_ctg_gfa_seq_fa_len_circular_1121411_1120749 or Rectum_out_p_ctg_gfa_seq_fa_len_circular_1323579_1325201

2. dodecanoyl-[acyl-carrier-protein]:malonyl-[acyl-carrier-protein] C-acyltransferase (decarboxylating), EC 2.3.1.179, 2.3.1.41
   H+ + Dodecanoyl-ACP + Malonyl-acyl-carrierprotein- → CO2 + 3-oxotetradecanoyl-acp + ACP  (cytosol)
   Genes: Rectum_out_p_ctg_gfa_seq_fa_len_circular_1120634_1119411 or Rectum_out_p_ctg_gfa_seq_fa_len_circular_1121411_1120749 or Rectum_out_p_ctg_gfa_seq_fa_len_circular_1123382_1122471 or Rectum_out_p_ctg_gfa_seq_fa_len_circular_1323579_1325201

3. Dodecanoyl-[acyl-carrier-protein] hydrolase, EC 3.1.2.21
   H2O + Dodecanoyl-ACP → H+ + ACP + ddca  (cytosol)
   Genes: Rectum_out_p_ctg_gfa_seq_fa_len_circular_644112_646382

4. (3R)-3-Hydroxybutanoyl-[acyl-carrier-protein] hydro-lyase, EC 4.2.1.59, 4.2.1.58, 4.2.1.60, 4.2.1.61
   (R)-3-Hydroxybutanoyl-[acyl-carrier protein] → H2O + But-2-enoyl-[acyl-carrier protein]  (cytosol)

5. Butyryl-[acyl-carrier protein]:malonyl-CoA C-acyltransferase(decarboxylating, oxoacyl- and enoyl-reducing), EC 2.3.1.85, 2.3.1.86
   H+ + NADH + But-2-enoyl-[acyl-carrier protein] → NAD + Butyryl-ACP  (cytosol)
   Genes: Rectum_out_p_ctg_gfa_seq_fa_len_circular_1114709_1113936 or Rectum_out_p_ctg_gfa_seq_fa_len_circular_1121411_1120749 or Rectum_out_p_ctg_gfa_seq_fa_len_circular_1323579_1325201

6. butyryl-[acyl-carrier protein]:malonyl-[acyl-carrier-protein] C-acyltransferase (decarboxylating), EC 2.3.1.179, 2.3.1.41
   H+ + Butyryl-ACP + Malonyl-acyl-carrierprotein- → CO2 + 3-Oxohexanoyl-[acp] + ACP  (cytosol)
   Genes: Rectum_out_p_ctg_gfa_seq_fa_len_circular_1120634_1119411 or Rectum_out_p_ctg_gfa_seq_fa_len_circular_1121411_1120749 or Rectum_out_p_ctg_gfa_seq_fa_len_circular_1123382_1122471 or Rectum_out_p_ctg_gfa_seq_fa_len_circular_1323579_1325201

7. 3-hydroxyacyl-[acyl-carrier-protein] dehydratase (n-C4:0), EC 4.2.1.59, 4.2.1.58, 4.2.1.60, 4.2.1.61
   (R)-3-Hydroxyacyl-[acyl-carrier protein] ⇌ H2O + But-2-enoyl-[acyl-carrier protein]  (cytosol)

8. (3R)-3-Hydroxybutanoyl-[acyl-carrier-protein] hydro-lyase, EC 2.3.1.85, 2.3.1.86
   D-3-Hydroxyhexanoyl-[acp] ⇌ H2O + (2E)-Hexenoyl-[acp]  (cytosol)
   Genes: Rectum_out_p_ctg_gfa_seq_fa_len_circular_1121411_1120749 or Rectum_out_p_ctg_gfa_seq_fa_len_circular_1323579_1325201

9. Hexanoyl-[acyl-carrier protein]:malonyl-CoA C-acyltransferase(decarboxylating, oxoacyl- and enoyl-reducing), EC 2.3.1.85, 2.3.1.86
   H+ + NADH + (2E)-Hexenoyl-[acp] → NAD + Hexanoyl-ACP  (cytosol)
   Genes: Rectum_out_p_ctg_gfa_seq_fa_len_circular_1114709_1113936 or Rectum_out_p_ctg_gfa_seq_fa_len_circular_1121411_1120749 or Rectum_out_p_ctg_gfa_seq_fa_len_circular_1323579_1325201

10. hexanoyl-[acyl-carrier protein]:malonyl-[acyl-carrier-protein] C-acyltransferase (decarboxylating), EC 2.3.1.179, 2.3.1.41
   H+ + Hexanoyl-ACP + Malonyl-acyl-carrierprotein- → CO2 + 3-oxooctanoyl-acp + ACP  (cytosol)
   Genes: Rectum_out_p_ctg_gfa_seq_fa_len_circular_1120634_1119411 or Rectum_out_p_ctg_gfa_seq_fa_len_circular_1121411_1120749 or Rectum_out_p_ctg_gfa_seq_fa_len_circular_1123382_1122471 or Rectum_out_p_ctg_gfa_seq_fa_len_circular_1323579_1325201

11. (3R)-3-Hydroxypalmitoyl-[acyl-carrier-protein] hydro-lyase, EC 2.3.1.85, 2.3.1.86
   R-3-hydroxypalmitoyl-acyl-carrierprotein- ⇌ H2O + (2E)-Hexadecenoyl-[acp]  (cytosol)
   Genes: Rectum_out_p_ctg_gfa_seq_fa_len_circular_1121411_1120749 or Rectum_out_p_ctg_gfa_seq_fa_len_circular_1323579_1325201

12. Hexadecanoyl-[acyl-carrier protein]:malonyl-CoA C-acyltransferase(decarboxylating, oxoacyl- and enoyl-reducing), EC 2.3.1.85, 2.3.1.86
   H+ + NADH + (2E)-Hexadecenoyl-[acp] → NAD + hexadecanoyl-acp  (cytosol)
   Genes: Rectum_out_p_ctg_gfa_seq_fa_len_circular_1114709_1113936 or Rectum_out_p_ctg_gfa_seq_fa_len_circular_1121411_1120749 or Rectum_out_p_ctg_gfa_seq_fa_len_circular_1323579_1325201

13. trans hexadecenoyl-[acp] reductase, EC 1.3.1.9
   H+ + NADH + (2E)-Hexadecenoyl-[acp] → NAD + Palmitoyl-ACP  (cytosol)
   Genes: Rectum_out_p_ctg_gfa_seq_fa_len_circular_1114709_1113936

14. 3-oxoacyl-[acyl-carrier-protein] synthase (n-C18:0), EC 2.3.1.179, 2.3.1.41
   H+ + Malonyl-acyl-carrierprotein- + Palmitoyl-ACP → CO2 + ACP + 3-Oxooctadecanoyl-[acyl-carrier protein]  (cytosol)
   Genes: Rectum_out_p_ctg_gfa_seq_fa_len_circular_1120634_1119411

15. (3R)-3-Hydroxybutanoyl-[acyl-carrier-protein] hydro-lyase, EC 2.3.1.85, 2.3.1.86
   (R)-3-Hydroxydecanoyl-[acyl-carrier protein] ⇌ H2O + (2E)-Decenoyl-[acp]  (cytosol)
   Genes: Rectum_out_p_ctg_gfa_seq_fa_len_circular_1121411_1120749 or Rectum_out_p_ctg_gfa_seq_fa_len_circular_1323579_1325201

16. Decanoyl-[acyl-carrier protein]:malonyl-CoA C-acyltransferase(decarboxylating, oxoacyl- and enoyl-reducing), EC 2.3.1.85, 2.3.1.86
   H+ + NADH + (2E)-Decenoyl-[acp] → NAD + Decanoyl-ACP  (cytosol)
   Genes: Rectum_out_p_ctg_gfa_seq_fa_len_circular_1114709_1113936 or Rectum_out_p_ctg_gfa_seq_fa_len_circular_1121411_1120749 or Rectum_out_p_ctg_gfa_seq_fa_len_circular_1323579_1325201

17. Decanoyl-[acyl-carrier protein]:malonyl-[acyl-carrier-protein] C-acyltransferase (decarboxylating), EC 2.3.1.179, 2.3.1.41
   H+ + Decanoyl-ACP + Malonyl-acyl-carrierprotein- → CO2 + 3-oxododecanoyl-acp + ACP  (cytosol)
   Genes: Rectum_out_p_ctg_gfa_seq_fa_len_circular_1120634_1119411 or Rectum_out_p_ctg_gfa_seq_fa_len_circular_1121411_1120749 or Rectum_out_p_ctg_gfa_seq_fa_len_circular_1123382_1122471 or Rectum_out_p_ctg_gfa_seq_fa_len_circular_1323579_1325201

18. fatty-acyl-ACP hydrolase, EC 3.1.2.14
   H2O + Decanoyl-ACP → H+ + ACP + Decanoate  (cytosol)

19. (3R)-3-Hydroxybutanoyl-[acyl-carrier-protein] hydro-lyase, EC 2.3.1.85, 2.3.1.86
   (R)-3-Hydroxyoctanoyl-[acyl-carrier protein] → H2O + (2E)-Octenoyl-[acp]  (cytosol)
   Genes: Rectum_out_p_ctg_gfa_seq_fa_len_circular_1121411_1120749 or Rectum_out_p_ctg_gfa_seq_fa_len_circular_1323579_1325201

20. Octanoyl-[acyl-carrier protein]:malonyl-CoA C-acyltransferase(decarboxylating, oxoacyl- and enoyl-reducing), EC 2.3.1.85, 2.3.1.86
   H+ + NADH + (2E)-Octenoyl-[acp] → NAD + Octanoyl-ACP  (cytosol)
   Genes: Rectum_out_p_ctg_gfa_seq_fa_len_circular_1114709_1113936 or Rectum_out_p_ctg_gfa_seq_fa_len_circular_1121411_1120749 or Rectum_out_p_ctg_gfa_seq_fa_len_circular_1323579_1325201

21. Octanoyl-[acyl-carrier protein]:malonyl-[acyl-carrier-protein] C-acyltransferase (decarboxylating), EC 2.3.1.179, 2.3.1.41
   H+ + Octanoyl-ACP + Malonyl-acyl-carrierprotein- → CO2 + 3-oxodecanoyl-acp + ACP  (cytosol)
   Genes: Rectum_out_p_ctg_gfa_seq_fa_len_circular_1120634_1119411 or Rectum_out_p_ctg_gfa_seq_fa_len_circular_1121411_1120749 or Rectum_out_p_ctg_gfa_seq_fa_len_circular_1123382_1122471 or Rectum_out_p_ctg_gfa_seq_fa_len_circular_1323579_1325201

22. fatty-acyl-ACP hydrolase, EC 3.1.2.14
   H2O + Octanoyl-ACP → H+ + ACP + octanoate  (cytosol)

23. (3R)-3-Hydroxypalmitoyl-[acyl-carrier-protein] hydro-lyase, EC 2.3.1.85, 2.3.1.86
   HMA ⇌ H2O + (2E)-Tetradecenoyl-[acp]  (cytosol)
   Genes: Rectum_out_p_ctg_gfa_seq_fa_len_circular_1121411_1120749 or Rectum_out_p_ctg_gfa_seq_fa_len_circular_1323579_1325201

24. Tetradecanoyl-[acyl-carrier protein]:malonyl-CoA C-acyltransferase(decarboxylating, oxoacyl- and enoyl-reducing), EC 2.3.1.85, 2.3.1.86
   H+ + NADH + (2E)-Tetradecenoyl-[acp] → NAD + Myristoyl-ACP  (cytosol)
   Genes: Rectum_out_p_ctg_gfa_seq_fa_len_circular_1114709_1113936 or Rectum_out_p_ctg_gfa_seq_fa_len_circular_1121411_1120749 or Rectum_out_p_ctg_gfa_seq_fa_len_circular_1323579_1325201

25. Tetradecanoyl-[acyl-carrier protein]:malonyl-[acyl-carrier-protein] C-acyltransferase (decarboxylating), EC 2.3.1.179, 2.3.1.41
   H+ + Myristoyl-ACP + Malonyl-acyl-carrierprotein- → CO2 + 3-oxohexadecanoyl-acp + ACP  (cytosol)
   Genes: Rectum_out_p_ctg_gfa_seq_fa_len_circular_1120634_1119411 or Rectum_out_p_ctg_gfa_seq_fa_len_circular_1121411_1120749 or Rectum_out_p_ctg_gfa_seq_fa_len_circular_1123382_1122471 or Rectum_out_p_ctg_gfa_seq_fa_len_circular_1323579_1325201

26. fatty-acyl-ACP hydrolase, EC 3.1.2.14
   H2O + Myristoyl-ACP → H+ + ACP + Myristic acid  (cytosol)

27. acyl-[acyl-carrier-protein]:NAD+ oxidoreductase, EC 1.3.1.9
   H+ + NADH + trans-2,3-Dehydroacyl-[acyl-carrier protein] → NAD + Acyl-[acyl-carrier protein]  (cytosol)
   Genes: Rectum_out_p_ctg_gfa_seq_fa_len_circular_1114709_1113936

28. (3R)-3-Hydroxypalmitoyl-[acyl-carrier protein] hydro-lyase, EC 4.2.1.59, 4.2.1.58, 4.2.1.60, 4.2.1.61
   R-3-hydroxypalmitoyl-acyl-carrierprotein- ⇌ H2O + 2-Hexadecenoyl-[acyl-carrier protein]  (cytosol)

29. rxn07579, EC 1.3.1.9
   H+ + NADH + (2E)-Octadecenoyl-[acp] → NAD + Stearoyl-[acyl-carrier protein]  (cytosol)
   Genes: Rectum_out_p_ctg_gfa_seq_fa_len_circular_1114709_1113936

30. RXN-9548, EC 3.1.2.14
   H2O + Stearoyl-[acyl-carrier protein] → H+ + ACP + ocdca  (cytosol)

31. 3-hydroxyacyl-[acyl-carrier-protein] dehydratase (n-C12:1), EC 4.2.1.59, 4.2.1.58, 4.2.1.60, 4.2.1.61
   (R)-3-hydroxy-cis-dodec-5-enoyl-[acyl-carrier protein] → H2O + trans-3-cis-5-dodecenoyl-[acyl-carrier protein]  (cytosol)

32. enoyl-[acyl-carrier-protein] reductase (NADH) (n-C12:1), EC 1.3.1.9
   H+ + NADH + trans-3-cis-5-dodecenoyl-[acyl-carrier protein] ⇌ NAD + cis-dodec-5-enoyl-[acyl-carrier protein]  (cytosol)
   Genes: Rectum_out_p_ctg_gfa_seq_fa_len_circular_1114709_1113936

33. 3-oxoacyl-[acyl-carrier-protein] synthase (n-C14:1), EC 2.3.1.179, 2.3.1.41
   H+ + Malonyl-acyl-carrierprotein- + cis-dodec-5-enoyl-[acyl-carrier protein] → CO2 + ACP + 3-oxo-cis-myristol-7-eoyl-[acyl-carrier protein]  (cytosol)
   Genes: Rectum_out_p_ctg_gfa_seq_fa_len_circular_1120634_1119411

34. 3-hydroxyacyl-[acyl-carrier-protein] dehydratase (n-C14:1), EC 4.2.1.59, 4.2.1.58, 4.2.1.60, 4.2.1.61
   (R)-3-hydroxy-cis-myristol-7-eoyl-[acyl-carrier protein] → H2O + trans-3-cis-7-myristoleoyl-[acyl-carrier protein]  (cytosol)

35. enoyl-[acyl-carrier-protein] reductase (NADH) (n-C14:1), EC 1.3.1.9
   H+ + NADH + trans-3-cis-7-myristoleoyl-[acyl-carrier protein] ⇌ NAD + Tetradecenoyl-ACP  (cytosol)
   Genes: Rectum_out_p_ctg_gfa_seq_fa_len_circular_1114709_1113936

36. 3-oxoacyl-[acyl-carrier-protein] synthase (n-C16:1), EC 2.3.1.179, 2.3.1.41
   H+ + Malonyl-acyl-carrierprotein- + Tetradecenoyl-ACP → CO2 + ACP + 3-oxo-cis-palm-9-eoyl-[acyl-carrier protein]  (cytosol)
   Genes: Rectum_out_p_ctg_gfa_seq_fa_len_circular_1120634_1119411

37. 3-hydroxyacyl-[acyl-carrier-protein] dehydratase (n-C16:1), EC 4.2.1.59, 4.2.1.58, 4.2.1.60, 4.2.1.61
   (R)-3-hydroxy-cis-palm-9-eoyl-[acyl-carrier protein] → H2O + trans-3-cis-9-palmitoleoyl-[acyl-carrier protein]  (cytosol)

38. enoyl-[acyl-carrier-protein] reductase (NADH) (n-C16:1), EC 1.3.1.9
   H+ + NADH + trans-3-cis-9-palmitoleoyl-[acyl-carrier protein] ⇌ NAD + Hexadecenoyl-ACP  (cytosol)
   Genes: Rectum_out_p_ctg_gfa_seq_fa_len_circular_1114709_1113936

39. 3-oxoacyl-[acyl-carrier-protein] synthase (n-C18:1), EC 2.3.1.179, 2.3.1.41
   H+ + Malonyl-acyl-carrierprotein- + Hexadecenoyl-ACP → CO2 + ACP + 3-oxo-cis-vacc-11-enoyl-[acyl-carrier protein]  (cytosol)
   Genes: Rectum_out_p_ctg_gfa_seq_fa_len_circular_1120634_1119411

40. 3-hydroxyacyl-[acyl-carrier-protein] dehydratase (n-C18:0), EC 4.2.1.59, 4.2.1.58, 4.2.1.60, 4.2.1.61
   R-3-Hydroxyoctadecanoyl-acyl-carrierprotein- → H2O + trans-octadec-2-enoyl-[acyl-carrier protein]  (cytosol)

41. 3-hydroxyacyl-[acyl-carrier-protein] dehydratase (n-C18:1), EC 4.2.1.59, 4.2.1.58, 4.2.1.60, 4.2.1.61
   (R)-3-hydroxy-cis-vacc-11-enoyl-[acyl-carrier protein] → H2O + trans-3-cis-11-vacceoyl-[acyl-carrier protein]  (cytosol)

42. enoyl-[acyl-carrier-protein] reductase (NADH) (n-C18:1), EC 1.3.1.9
   H+ + NADH + trans-3-cis-11-vacceoyl-[acyl-carrier protein] ⇌ NAD + Octadecenoyl-ACP  (cytosol)
   Genes: Rectum_out_p_ctg_gfa_seq_fa_len_circular_1114709_1113936

43. 3-oxoacyl-[acyl-carrier-protein] synthase (n-C12:1), EC 2.3.1.179, 2.3.1.41
   H+ + Malonyl-acyl-carrierprotein- + cis-dec-3-enoyl-[acyl-carrier protein] → CO2 + ACP + 3-oxo-cis-dodec-5-enoyl-[acyl-carrier protein]  (cytosol)
   Genes: Rectum_out_p_ctg_gfa_seq_fa_len_circular_1120634_1119411

44. fatty-acyl-ACP hydrolase, EC 3.1.2.14
   H2O + Octadecanoyl-ACP → H+ + ACP + ocdca  (cytosol)

45. b-ketoacyl synthetase (Iso-C14:0), EC 2.3.1.179, 2.3.1.41
   12 H+ + 8 NADPH + 4 Malonyl-acyl-carrierprotein- + Iso-C6:0 ACP → 4 H2O + 8 NADP + 4 CO2 + 4 ACP + Iso-C14:0 ACP  (cytosol)
   Genes: Rectum_out_p_ctg_gfa_seq_fa_len_circular_1120634_1119411

46. b-ketoacyl synthetase (Iso-C15:0), EC 2.3.1.179, 2.3.1.41
   12 H+ + 8 NADPH + 4 Malonyl-acyl-carrierprotein- + Iso-C7:0 ACP → 4 H2O + 8 NADP + 4 CO2 + 4 ACP + iso-C15:0 ACP  (cytosol)
   Genes: Rectum_out_p_ctg_gfa_seq_fa_len_circular_1120634_1119411

47. b-ketoacyl synthetase (C15:0), EC 2.3.1.179, 2.3.1.41
   15 H+ + 10 NADPH + 5 Malonyl-acyl-carrierprotein- + Fatty Acid (n-C5:0 ACP) → 5 H2O + 10 NADP + 5 CO2 + 5 ACP + pentadecanoyl-ACP (n-C15:0ACP)  (cytosol)
   Genes: Rectum_out_p_ctg_gfa_seq_fa_len_circular_1120634_1119411

48. b-ketoacyl synthetase (Iso-C16:0), EC 2.3.1.179, 2.3.1.41
   15 H+ + 10 NADPH + 5 Malonyl-acyl-carrierprotein- + Iso-C6:0 ACP → 5 H2O + 10 NADP + 5 CO2 + 5 ACP + Iso-C16:0 ACP  (cytosol)
   Genes: Rectum_out_p_ctg_gfa_seq_fa_len_circular_1120634_1119411

49. b-ketoacyl synthetase (C17:0), EC 2.3.1.179, 2.3.1.41
   18 H+ + 12 NADPH + 6 Malonyl-acyl-carrierprotein- + Fatty Acid (n-C5:0 ACP) → 6 H2O + 12 NADP + 6 CO2 + 6 ACP + heptadecanoyl-ACP (n-C17:0ACP)  (cytosol)
   Genes: Rectum_out_p_ctg_gfa_seq_fa_len_circular_1120634_1119411

50. MALONYL-ACPDECARBOX-RXN, EC 2.3.1.179, 2.3.1.41
   H+ + Malonyl-acyl-carrierprotein- → CO2 + Acetyl-ACP  (cytosol)
   Genes: Rectum_out_p_ctg_gfa_seq_fa_len_circular_1120634_1119411

51. Acyl-[acyl-carrier-protein]:malonyl-[acyl-carrier-protein] C-acyltransferase (decarboxylating), EC 2.3.1.179, 2.3.1.41
   H+ + Malonyl-acyl-carrierprotein- + Acetyl-ACP → CO2 + Acetoacetyl-ACP + ACP  (cytosol)
   Genes: Rectum_out_p_ctg_gfa_seq_fa_len_circular_1120634_1119411 or Rectum_out_p_ctg_gfa_seq_fa_len_circular_1121411_1120749 or Rectum_out_p_ctg_gfa_seq_fa_len_circular_1123382_1122471 or Rectum_out_p_ctg_gfa_seq_fa_len_circular_1323579_1325201

Genes: Rectum_out_p_ctg_gfa_seq_fa_len_circular_1114709_1113936, Rectum_out_p_ctg_gfa_seq_fa_len_circular_1121411_1120749, Rectum_out_p_ctg_gfa_seq_fa_len_circular_1323579_1325201, Rectum_out_p_ctg_gfa_seq_fa_len_circular_1120634_1119411, Rectum_out_p_ctg_gfa_seq_fa_len_circular_1123382_1122471, Rectum_out_p_ctg_gfa_seq_fa_len_circular_644112_646382